One subsystem of The Consensus Genome-Scale Metabolic Model of Yeast (hongzhonglu/digital_cell_course), a genome-scale metabolic model of Saccharomyces cerevisiae S288C: 15 reactions and 9 genes.

- acetyl-CoA + ACP1 ⇌ acetyl-ACP + CoA in the mitochondrion. acetyl-CoA ACP transacylase, encoded by ACP1 [YKL192C]. PMID 15387819. KEGG R01624; MetaNetX MNXR95376.
- acetyl-CoA + ATP + bicarbonate → ADP + H+ + malonyl-CoA + phosphate in the cytoplasm. acetyl-CoA carboxylase, reaction (EC 6.3.4.14), encoded by BPL1 [YDL141W] and ACC1 [YNR016C]. KEGG R00742; MetaNetX MNXR95219.
- acetyl-CoA + 21 H+ + 7 malonyl-CoA + 14 NADPH → 7 CO2 + 7 CoA + 7 H2O + 14 NADP(+) + palmitoyl-CoA in the cytoplasm. fatty-acyl-CoA synthase (n-C16:0CoA) (EC 2.3.1.86), encoded by FAS1 [YKL182W] and FAS2 [YPL231W]. PMID 22345606.
- acetyl-CoA + 24 H+ + 8 malonyl-CoA + 16 NADPH → 8 CO2 + 8 CoA + 8 H2O + 16 NADP(+) + stearoyl-CoA in the cytoplasm. fatty-acyl-CoA synthase (n-C18:0CoA) (EC 2.3.1.86), encoded by FAS1 [YKL182W] and FAS2 [YPL231W]. PMID 22345606.
- CoA + ATP + myristate ⇌ myristoyl-CoA + AMP + diphosphate in the endoplasmic reticulum membrane. fatty-acid--CoA ligase (tetradecanoate), ER membrane (EC 6.2.1.3), encoded by FAA4 [YMR246W] or FAA1 [YOR317W]. PMID 22345606. MetaNetX MNXR126663.
- CoA + ATP + palmitate ⇌ palmitoyl-CoA + AMP + diphosphate in the endoplasmic reticulum membrane. fatty-acid--CoA ligase (hexadecanoate), ER membrane (EC 6.2.1.3), encoded by FAA4 [YMR246W] or FAA1 [YOR317W]. PMID 22345606. KEGG R01280; MetaNetX MNXR99153.
- CoA + ATP + palmitoleate ⇌ palmitoleoyl-CoA(4-) + AMP + diphosphate in the endoplasmic reticulum membrane. fatty-acid--CoA ligase (hexadecenoate), ER membrane (EC 6.2.1.3), encoded by FAA4 [YMR246W] or FAA1 [YOR317W]. PMID 22345606. MetaNetX MNXR126667.
- CoA + ATP + stearate ⇌ stearoyl-CoA + AMP + diphosphate in the endoplasmic reticulum membrane. fatty-acid--CoA ligase (octadecanoate), ER membrane (EC 6.2.1.3), encoded by FAA4 [YMR246W] or FAA1 [YOR317W]. PMID 22345606. MetaNetX MNXR99164.
- CoA + ATP + oleate ⇌ oleoyl-CoA + AMP + diphosphate in the endoplasmic reticulum membrane. fatty-acid--CoA ligase (octadecenoate), ER membrane (EC 6.2.1.3), encoded by FAA4 [YMR246W] or FAA1 [YOR317W]. PMID 22345606. MetaNetX MNXR122919.
- CoA + ATP + myristate ⇌ diphosphate + AMP + myristoyl-CoA in the lipid particle. fatty-acid--CoA ligase (tetradecanoate), lipid particle (EC 6.2.1.3), encoded by FAA4 [YMR246W] or FAA1 [YOR317W]. PMID 22345606. MetaNetX MNXR126663.
- CoA + ATP + palmitate ⇌ diphosphate + AMP + palmitoyl-CoA in the lipid particle. fatty-acid--CoA ligase (hexadecanoate), lipid particle (EC 6.2.1.3), encoded by FAA4 [YMR246W] or FAA1 [YOR317W]. PMID 22345606. KEGG R01280; MetaNetX MNXR99153.
- CoA + ATP + palmitoleate ⇌ diphosphate + AMP + palmitoleoyl-CoA(4-) in the lipid particle. fatty-acid--CoA ligase (hexadecenoate), lipid particle (EC 6.2.1.3), encoded by FAA4 [YMR246W] or FAA1 [YOR317W]. PMID 22345606. MetaNetX MNXR126667.
- CoA + ATP + stearate ⇌ diphosphate + AMP + stearoyl-CoA in the lipid particle. fatty-acid--CoA ligase (octadecanoate), lipid particle (EC 6.2.1.3), encoded by FAA4 [YMR246W] or FAA1 [YOR317W]. PMID 22345606. MetaNetX MNXR99164.
- CoA + ATP + oleate ⇌ diphosphate + AMP + oleoyl-CoA in the lipid particle. fatty-acid--CoA ligase (octadecenoate), lipid particle (EC 6.2.1.3), encoded by FAA4 [YMR246W] or FAA1 [YOR317W]. PMID 22345606. MetaNetX MNXR122919.
- ATP + CoA + (9Z,12Z)-octadecadienoate → AMP + diphosphate + trans-2,cis-9-octadecadienoyl-CoA in the cytoplasm. long-chain-fatty-acid---CoA ligase (EC 6.2.1.3), encoded by FAA1 [YOR317W] or FAA2 [YER015W] or FAA4 [YMR246W] or FAA3 [YIL009W]. MetaNetX MNXR99175. metabolites observed in metabolomics data (PR #156)

Genes: ACP1, BPL1, ACC1, FAS1, FAS2, FAA4, FAA1, FAA2, FAA3

Subsystem: Fatty acid biosynthesis